superpathway of chorismate metabolism in Lactiplantibacillus plantarum subsp. plantarum NC8
Subsystem of Lactobacillus plantarum subsp. plantarum NC8 (Tjmoutinho/Lactobacillus), a genome-scale metabolic model of Lactiplantibacillus plantarum subsp. plantarum NC8. It holds 3 reactions and 2 genes.
The model file names no subsystems; reactions are grouped by the subsystem or pathway that their identifiers have in BiGG, VMH, KEGG or MetaCyc, so a group may be only a fragment of its pathway.

reaction | equation | compartment | EC | gene rule | PMID
GTP 7,8-8,9-dihydrolase | H2O + GTP -> Formate + H+ + 7,8-Dihydroneopterin 3'-triphosphate | cytosol | 3.5.4.16 | 1036177_._3_._peg_._285 or 1036177_._3_._peg_._309 | -
1,4-dihydroxy-2-naphthoate octaprenyltransferase | 1-4-Dihydroxy-2-naphthoate + Farnesylfarnesylgeraniol -> CO2 + PPi + 2-Demethylmenaquinol 8 | cytosol | 2.5.1.74 | - | -
S-adenosylmethione:2-demthylmenaquinole methyltransferase (menaquinone 8) | S-Adenosyl-L-methionine + 2-Demethylmenaquinol 8 -> S-Adenosyl-homocysteine + H+ + Menaquinol 8 | cytosol | 2.1.1.163 | - | -

Genes: 1036177_._3_._peg_._285, 1036177_._3_._peg_._309